One subsystem of Gut microbiome atlas model msp_0280, a genome-scale metabolic model of Sutterella wadsworthensis 2 (metagenomic species pangenome msp_0280): 5 reactions.
The model file names no subsystems; reactions are grouped by the subsystem or pathway that their identifiers have in BiGG, VMH, KEGG or MetaCyc, so a group may be only a fragment of its pathway.

- D-mannose-6-phosphate ⇌ D-Mannose1-phosphate in the cytosol. D-Mannose 6-phosphate 1,6-phosphomutase (EC 5.4.2.8), no gene assigned.
- GTP + D-Mannose1-phosphate ⇌ PPi + GDP-mannose in the cytosol. GTP:alpha-D-mannose-1-phosphate guanylyltransferase (EC 2.7.7.13), no gene assigned.
- L-Fuculose1-phosphate ⇌ Glycerone-phosphate + L-Lactaldehyde in the cytosol. L-Fuculose-1-phosphate lactaldehyde-lyase (EC 4.1.2.17), no gene assigned.
- D-fructose-1-phosphate → Glycerone-phosphate + D-Glyceraldehyde in the cytosol. D-Fructose 1-phosphate D-glyceraldehyde-3-phosphate-lyase (EC 4.1.2.13), no gene assigned.
- NADPH + H+ + GDP-4-dehydro-D-rhamnose → NADP + GDP-L-fucose in the cytosol. GDP-L-fucose:NADP+ 4-oxidoreductase (3,5-epimerizing) (EC 1.1.1.271), no gene assigned.

Subsystem: Fructose and mannose metabolism